# Cardiolipin Biosynthesis CL(16:0/20:4(5Z,8Z,11Z,14Z)/22:6(4Z,7Z,10Z,13Z,16Z,19Z)/22:6(4Z,7Z,10Z,13Z,16Z,19Z)) (SMP0068794, PW069807)

Organism: Mus musculus
Category: Metabolic

## Summary
Cardiolipin (CL) is an important component of the inner mitochondrial membrane where it constitutes about 20% of the total lipid composition. It is essential for the optimal function of numerous enzymes that are involved in mitochondrial energy metabolism (Wikipedia). Cardiolipin biosynthesis occurs mainly in the mitochondria, but there also exists an alternative synthesis route for CDP-diacylglycerol that takes place in the endoplasmic reticulum. This second route may supplement this pathway. All membrane-localized enzymes are coloured dark green in the image. First, dihydroxyacetone phosphate (or glycerone phosphate) from glycolysis is used by the cytosolic enzyme glycerol-3-phosphate dehydrogenase [NAD(+)] to synthesize sn-glycerol 3-phosphate. Second, the mitochondrial outer membrane enzyme glycerol-3-phosphate acyltransferase esterifies an acyl-group to the sn-1 position of sn-glycerol 3-phosphate to form 1-acyl-sn-glycerol 3-phosphate (lysophosphatidic acid or LPA). Third, the enzyme 1-acyl-sn-glycerol-3-phosphate acyltransferase converts LPA into phosphatidic acid (PA or 1,2-diacyl-sn-glycerol 3-phosphate) by esterifying an acyl-group to the sn-2 position of the glycerol backbone. PA is then transferred to the inner mitochondrial membrane to continue cardiolipin synthesis. Fourth, magnesium-dependent phosphatidate cytidylyltransferase catalyzes the conversion of PA into CDP-diacylglycerol. Fifth, CDP-diacylglycerol--glycerol-3-phosphate 3-phosphatidyltransferase synthesizes phosphatidylglycerophosphate (PGP). Sixth, phosphatidylglycerophosphatase and protein-tyrosine phosphatase dephosphorylates PGP to form phosphatidylglycerol (PG). Last, cardiolipin synthase catalyzes the synthesis of cardiolipin by transferring a phosphatidyl group from a second CDP-diacylglycerol to PG. It requires a divalent metal cation cofactor.

## Proteins
Glycerol-3-phosphate acyltransferase 1, mitochondrial (Gpam, Q61586); Phosphatidylglycerophosphatase and protein-tyrosine phosphatase 1 (Ptpmt1, Q66GT5); CDP-diacylglycerol--glycerol-3-phosphate 3-phosphatidyltransferase, mitochondrial (Pgs1, Q8BHF7); Phosphatidate cytidylyltransferase 2 (Cds2, Q99L43); 1-acyl-sn-glycerol-3-phosphate acyltransferase epsilon (Agpat5, Q9D1E8); Cardiolipin synthase (CMP-forming) (Crls1, Q80ZM8); Glycerol-3-phosphate dehydrogenase [NAD(+)], cytoplasmic (Gpd1, P13707)

## Metabolites
Arachidonyl-CoA; CDP-DG(16:0/20:4(5Z,8Z,11Z,14Z)); CDP-DG(22:6(4Z,7Z,10Z,13Z,16Z,19Z)/22:6(4Z,7Z,10Z,13Z,16Z,19Z)); CL(16:0/20:4(5Z,8Z,11Z,14Z)/22:6(4Z,7Z,10Z,13Z,16Z,19Z)/22:6(4Z,7Z,10Z,13Z,16Z,19Z)); Coenzyme A; Cytidine monophosphate; Cytidine triphosphate; Dihydroxyacetone phosphate; Glycerol 3-phosphate; Hydrogen Ion; LPA(16:0/0:0); NAD; NADH; PA(16:0/20:4(5Z,8Z,11Z,14Z)); PG(16:0/20:4(5Z,8Z,11Z,14Z)); PGP(16:0/20:4(5Z,8Z,11Z,14Z)); Palmityl-CoA; Phosphate; Pyrophosphate; Water

## Reactions and transport
1. NADH + Dihydroxyacetone phosphate + Hydrogen Ion => NAD + Glycerol 3-phosphate; catalyst: Glycerol-3-phosphate dehydrogenase [NAD(+)], cytoplasmic (Gpd1)
2. Palmityl-CoA + Glycerol 3-phosphate => Coenzyme A + LPA(16:0/0:0); catalyst: Glycerol-3-phosphate acyltransferase 1, mitochondrial (Gpam)
3. Arachidonyl-CoA + LPA(16:0/0:0) => Coenzyme A + PA(16:0/20:4(5Z,8Z,11Z,14Z)); catalyst: 1-acyl-sn-glycerol-3-phosphate acyltransferase epsilon (Agpat5)
4. Transport: PA(16:0/20:4(5Z,8Z,11Z,14Z)) [Mitochondrial Outer Membrane] => PA(16:0/20:4(5Z,8Z,11Z,14Z)) [Mitochondrial Inner Membrane]
5. Cytidine triphosphate + PA(16:0/20:4(5Z,8Z,11Z,14Z)) => CDP-DG(16:0/20:4(5Z,8Z,11Z,14Z)) + Pyrophosphate; catalyst: Phosphatidate cytidylyltransferase 2 (Cds2); EC 2.7.7.41
6. CDP-DG(16:0/20:4(5Z,8Z,11Z,14Z)) + Glycerol 3-phosphate => Cytidine monophosphate + PGP(16:0/20:4(5Z,8Z,11Z,14Z)); catalyst: CDP-diacylglycerol--glycerol-3-phosphate 3-phosphatidyltransferase, mitochondrial (Pgs1); EC 2.7.8.5
7. Water + PGP(16:0/20:4(5Z,8Z,11Z,14Z)) => PG(16:0/20:4(5Z,8Z,11Z,14Z)) + Phosphate; catalyst: Phosphatidylglycerophosphatase and protein-tyrosine phosphatase 1 (Ptpmt1)
8. PG(16:0/20:4(5Z,8Z,11Z,14Z)) + CDP-DG(22:6(4Z,7Z,10Z,13Z,16Z,19Z)/22:6(4Z,7Z,10Z,13Z,16Z,19Z)) => CL(16:0/20:4(5Z,8Z,11Z,14Z)/22:6(4Z,7Z,10Z,13Z,16Z,19Z)/22:6(4Z,7Z,10Z,13Z,16Z,19Z)) + Cytidine monophosphate; catalyst: Cardiolipin synthase (CMP-forming) (Crls1)

## Linked pathways
Glycolysis via Dihydroxyacetone phosphate